Organism: Bos taurus
Category: Metabolite Pathway / Metabolic
Propagated by homology from SMP0024568

Reactions among these elements
1. Dihydroxyacetone phosphate + NADH => Glycerol 3-phosphate + NAD; catalysed by Glycerol-3-phosphate dehydrogenase [NAD(+)], cytoplasmic (GPD1)
2. γ-Linolenoyl-CoA + Glycerol 3-phosphate => Coenzyme A + LysoPA(18:3(6Z,9Z,12Z)/0:0); catalysed by Glycerol-3-phosphate acyltransferase (GNPAT)
3. LysoPA(18:3(6Z,9Z,12Z)/0:0) + Erucoyl-CoA => Coenzyme A + PA(18:3(6Z,9Z,12Z)/22:1(13Z)); catalysed by 1-Acyl-sn-glycerol-3-phosphate acyltransferase (AGPAT1)
4. PA(18:3(6Z,9Z,12Z)/22:1(13Z)) + Water => DG(18:3(6Z,9Z,12Z)/22:1(13Z)/0:0) + Phosphate; catalysed by Phosphatidate phosphatase
5. DG(18:3(6Z,9Z,12Z)/22:1(13Z)/0:0) + Arachidonyl-CoA => TG(18:3(6Z,9Z,12Z)/22:1(13Z)/20:4(5Z,8Z,11Z,14Z)) + Coenzyme A; catalysed by Diacylglycerol O-acyltransferase

Proteins
Glycerol-3-phosphate dehydrogenase [NAD(+)], cytoplasmic (GPD1, Q5EA88)

Metabolites
Arachidonyl-CoA; Coenzyme A; DG(18:3(6Z,9Z,12Z)/22:1(13Z)/0:0); Dihydroxyacetone phosphate; Erucoyl-CoA; Glycerol 3-phosphate; Hydrogen Ion; LysoPA(18:3(6Z,9Z,12Z)/0:0); NAD; NADH; PA(18:3(6Z,9Z,12Z)/22:1(13Z)); Phosphate; TG(18:3(6Z,9Z,12Z)/22:1(13Z)/20:4(5Z,8Z,11Z,14Z)); Water; γ-Linolenoyl-CoA

Description
A triglyceride (TG, triacylglycerol, TAG, or triacylglyceride) is an ester derived from glycerol and three fatty acids. Triglycerides are the main constituents of body fat in humans and other animals, as well as vegetable fat. They are also present in the blood to enable the bidirectional transference of adipose fat and blood glucose from the liver, and are a major component of human skin oils. (Wikipedia) De novo biosynthesis of triglycerides is also known as the phosphatidic acid pathway, and it is mainly associated with the liver and adipose tissue. All membrane-localized enzymes are coloured dark green in the image. First, dihydroxyacetone phosphate (or glycerone phosphate) from glycolysis is used by the cytosolic enzyme glycerol-3-phosphate dehydrogenase [NAD(+)] to synthesize sn-glycerol 3-phosphate. Second, the mitochondrial outer membrane enzyme glycerol-3-phosphate acyltransferase esterifies an acyl-group to the sn-1 position of sn-glycerol 3-phosphate to form 1-acyl-sn-glycerol 3-phosphate (lysophosphatidic acid or LPA). The next three steps are localized to the endoplasmic reticulum membrane. The enzyme 1-acyl-sn-glycerol-3-phosphate acyltransferase converts LPA into phosphatidic acid (1,2-diacyl-sn-glycerol 3-phosphate) by esterifying an acyl-group to the sn-2 position of the glycerol backbone. Next, magnesium-dependent phosphatidate phosphatase catalyzes the conversion of phosphatidic acid into diacylglycerol. Last, the enzyme diacylglycerol O-acyltransferase synthesizes triacylglycerol from diacylglycerol and a fatty acyl-CoA.

References
PMID 16305752, PMID 16276094, PMID 11860120, PMID 19393038, PMID 11827942, PMID 12077321

Pathway: De Novo Triacylglycerol Biosynthesis TG(18:3(6Z,9Z,12Z)/22:1(13Z)/20:4(5Z,8Z,11Z,14Z)) (SMP0156939, PW158608)